# Cardiolipin Biosynthesis CL(11:0/i-14:0/a-17:0/25:0) (SMP0187725)

Organism: Homo sapiens
Category: Metabolite Pathway / Metabolic

## Summary
Cardiolipin (CL) is an important component of the inner mitochondrial membrane where it constitutes about 20% of the total lipid composition. It is essential for the optimal function of numerous enzymes that are involved in mitochondrial energy metabolism (Wikipedia). Cardiolipin biosynthesis occurs mainly in the mitochondria, but there also exists an alternative synthesis route for CDP-diacylglycerol that takes place in the endoplasmic reticulum. This second route may supplement this pathway. All membrane-localized enzymes are coloured dark green in the image. First, dihydroxyacetone phosphate (or glycerone phosphate) from glycolysis is used by the cytosolic enzyme glycerol-3-phosphate dehydrogenase [NAD(+)] to synthesize sn-glycerol 3-phosphate. Second, the mitochondrial outer membrane enzyme glycerol-3-phosphate acyltransferase esterifies an acyl-group to the sn-1 position of sn-glycerol 3-phosphate to form 1-acyl-sn-glycerol 3-phosphate (lysophosphatidic acid or LPA). Third, the enzyme 1-acyl-sn-glycerol-3-phosphate acyltransferase converts LPA into phosphatidic acid (PA or 1,2-diacyl-sn-glycerol 3-phosphate) by esterifying an acyl-group to the sn-2 position of the glycerol backbone. PA is then transferred to the inner mitochondrial membrane to continue cardiolipin synthesis. Fourth, magnesium-dependent phosphatidate cytidylyltransferase catalyzes the conversion of PA into CDP-diacylglycerol. Fifth, CDP-diacylglycerol--glycerol-3-phosphate 3-phosphatidyltransferase synthesizes phosphatidylglycerophosphate (PGP). Sixth, phosphatidylglycerophosphatase and protein-tyrosine phosphatase dephosphorylates PGP to form phosphatidylglycerol (PG). Last, cardiolipin synthase catalyzes the synthesis of cardiolipin by transferring a phosphatidyl group from a second CDP-diacylglycerol to PG. It requires a divalent metal cation cofactor.

## References
PMID 16678169, PMID 21173190, PMID 22409430, PMID 16460752, PMID 24549054, PMID 7772607, PMID 14702039, PMID 17974005